MetaCyc:pyrimidine deoxyribonucleotides de novo biosynthesis I in an organism or community that the file does not name
Subsystem of Model Exported from COBRA Toolbox (emilpaulitz/PCM), a genome-scale metabolic model of an organism or community that the file does not name. It holds 7 reactions and 1 gene.

- Adenosine 5-triphosphate + H+, proton + dTDP → Adenosine 5-diphosphate + dTTP in the chloroplast. ATP:dTDP phosphotransferase, encoded by ATBur_0_5G61980.
- Adenosine 5-diphosphate + dTTP → Adenosine 5-triphosphate + H+, proton + dTDP in the chloroplast. ATP:dTDP phosphotransferase (reversible), encoded by ATBur_0_5G61980.
- Adenosine 5-triphosphate + H+, proton + dCDP → Adenosine 5-diphosphate + dCTP in the chloroplast. ATP:dCDP phosphotransferase, encoded by ATBur_0_5G61980.
- Adenosine 5-diphosphate + dCTP → Adenosine 5-triphosphate + H+, proton + dCDP in the chloroplast. ATP:dCDP phosphotransferase (reversible), encoded by ATBur_0_5G61980.
- Adenosine 5-triphosphate + dUDP → Adenosine 5-diphosphate + dUTP in the chloroplast. ATP:dUDP phosphotransferase, encoded by ATBur_0_5G61980.
- Adenosine 5-diphosphate + dUTP → Adenosine 5-triphosphate + dUDP in the chloroplast. ATP:dUDP phosphotransferase (reversible), encoded by ATBur_0_5G61980.
- H2O, water + H+, proton + dUTP → Diphosphate, Pyrophosphate + dUMP in the chloroplast. dUTP nucleotidohydrolase, no gene assigned. Evidence and GPR from Uniprot or BRENDA